# Peptidoglycan biosynthesis - Janthinobacterium sp. Marseille
KEGG pathway mms00550
Organism: Janthinobacterium sp. Marseille (Prokaryotes > Bacteria > Betaproteobacteria > Janthinobacterium)
Projected from a reference pathway through KEGG orthologs, so not all of it need apply to this organism.
Only part of this genome's gene assignments is listed here.
Class: Metabolism > Glycan biosynthesis and metabolism

[Reactions]
UDP-N-acetyl-alpha-D-glucosamine => UDP-N-acetyl-3-(1-carboxyvinyl)-D-glucosamine. Phosphoenolpyruvate + UDP-N-acetyl-alpha-D-glucosamine <=> UDP-N-acetyl-3-(1-carboxyvinyl)-D-glucosamine + Orthophosphate (R00660, EC 2.5.1.7). Catalysed by UDP-N-acetylglucosamine 1-carboxyvinyltransferase: murA (mma_3290).
UDP-N-acetyl-3-(1-carboxyvinyl)-D-glucosamine => UDP-N-acetylmuramate. UDP-N-acetylmuramate + NAD+ <=> UDP-N-acetyl-3-(1-carboxyvinyl)-D-glucosamine + NADH + H+ (R03191, EC 1.3.1.98). Catalysed by UDP-N-acetylmuramate dehydrogenase: murB (mma_0841).
UDP-N-acetylmuramate => UDP-N-acetylmuramoyl-L-alanine. ATP + UDP-N-acetylmuramate + L-Alanine <=> ADP + Orthophosphate + UDP-N-acetylmuramoyl-L-alanine (R03193, EC 6.3.2.8). Catalysed by UDP-N-acetylmuramate--alanine ligase: murC (mma_3014).
UDP-N-acetylmuramoyl-L-alanine => UDP-N-acetylmuramoyl-L-alanyl-D-glutamate. ATP + UDP-N-acetylmuramoyl-L-alanine + D-Glutamate <=> ADP + Orthophosphate + UDP-N-acetylmuramoyl-L-alanyl-D-glutamate (R02783, EC 6.3.2.9). Catalysed by UDP-N-acetylmuramoylalanine--D-glutamate ligase: murD (mma_3017).
UDP-N-acetylmuramoyl-L-alanyl-gamma-D-glutamyl-L-lysine + D-Alanyl-D-alanine => UDPMurNAc(oyl-L-Ala-D-gamma-Glu-L-Lys-D-Ala-D-Ala). ATP + UDP-N-acetylmuramoyl-L-alanyl-gamma-D-glutamyl-L-lysine + D-Alanyl-D-alanine <=> ADP + Orthophosphate + UDPMurNAc(oyl-L-Ala-D-gamma-Glu-L-Lys-D-Ala-D-Ala) (R04573, EC 6.3.2.10). Catalysed by UDP-N-acetylmuramoyl-tripeptide--D-alanyl-D-alanine ligase: murF (mma_3019).
UDPMurNAc(oyl-L-Ala-D-gamma-Glu-L-Lys-D-Ala-D-Ala) + di-trans,poly-cis-Undecaprenyl phosphate => MurAc(oyl-L-Ala-D-gamma-Glu-L-Lys-D-Ala-D-Ala)-diphospho-undecaprenol. UDPMurNAc(oyl-L-Ala-D-gamma-Glu-L-Lys-D-Ala-D-Ala) + di-trans,poly-cis-Undecaprenyl phosphate <=> UMP + MurAc(oyl-L-Ala-D-gamma-Glu-L-Lys-D-Ala-D-Ala)-diphospho-undecaprenol (R05629, EC 2.7.8.13). Catalysed by phospho-N-acetylmuramoyl-pentapeptide-transferase: mraY (mma_3018).
MurAc(oyl-L-Ala-D-gamma-Glu-L-Lys-D-Ala-D-Ala)-diphospho-undecaprenol => Undecaprenyl-diphospho-N-acetylmuramoyl-(N-acetylglucosamine)-L-alanyl-gamma-D-glutamyl-L-lysyl-D-alanyl-D-alanine. MurAc(oyl-L-Ala-D-gamma-Glu-L-Lys-D-Ala-D-Ala)-diphospho-undecaprenol + UDP-N-acetyl-alpha-D-glucosamine <=> Undecaprenyl-diphospho-N-acetylmuramoyl-(N-acetylglucosamine)-L-alanyl-gamma-D-glutamyl-L-lysyl-D-alanyl-D-alanine + UDP (R05662, EC 2.4.1.227). Catalysed by UDP-N-acetylglucosamine--N-acetylmuramyl-(pentapeptide) pyrophosphoryl-undecaprenol N-acetylglucosamine transferase: murG (mma_3015).
UDP-N-acetylmuramoyl-L-alanyl-D-glutamate => UDP-N-acetylmuramoyl-L-alanyl-gamma-D-glutamyl-meso-2,6-diaminopimelate. ATP + UDP-N-acetylmuramoyl-L-alanyl-D-glutamate + meso-2,6-Diaminoheptanedioate <=> ADP + Orthophosphate + UDP-N-acetylmuramoyl-L-alanyl-gamma-D-glutamyl-meso-2,6-diaminopimelate (R02788, EC 6.3.2.13). Catalysed by UDP-N-acetylmuramoyl-L-alanyl-D-glutamate--2,6-diaminopimelate ligase: murE (mma_3020).
UDP-N-acetylmuramoyl-L-alanyl-gamma-D-glutamyl-meso-2,6-diaminopimelate + D-Alanyl-D-alanine => UDP-N-acetylmuramoyl-L-alanyl-D-glutamyl-6-carboxy-L-lysyl-D-alanyl-D-alanine. ATP + UDP-N-acetylmuramoyl-L-alanyl-gamma-D-glutamyl-meso-2,6-diaminopimelate + D-Alanyl-D-alanine <=> ADP + Orthophosphate + UDP-N-acetylmuramoyl-L-alanyl-D-glutamyl-6-carboxy-L-lysyl-D-alanyl-D-alanine (R04617, EC 6.3.2.10). Catalysed by UDP-N-acetylmuramoyl-tripeptide--D-alanyl-D-alanine ligase: murF.
UDP-N-acetylmuramoyl-L-alanyl-D-glutamyl-6-carboxy-L-lysyl-D-alanyl-D-alanine + di-trans,poly-cis-Undecaprenyl phosphate => Undecaprenyl-diphospho-N-acetylmuramoyl-L-alanyl-D-glutamyl-meso-2,6-diaminopimeloyl-D-alanyl-D-alanine. UDP-N-acetylmuramoyl-L-alanyl-D-glutamyl-6-carboxy-L-lysyl-D-alanyl-D-alanine + di-trans,poly-cis-Undecaprenyl phosphate <=> UMP + Undecaprenyl-diphospho-N-acetylmuramoyl-L-alanyl-D-glutamyl-meso-2,6-diaminopimeloyl-D-alanyl-D-alanine (R05630, EC 2.7.8.13). Catalysed by phospho-N-acetylmuramoyl-pentapeptide-transferase: mraY.
Undecaprenyl-diphospho-N-acetylmuramoyl-L-alanyl-D-glutamyl-meso-2,6-diaminopimeloyl-D-alanyl-D-alanine => Undecaprenyl-diphospho-N-acetylmuramoyl-(N-acetylglucosamine)-L-alanyl-D-glutamyl-meso-2,6-diaminopimeloyl-D-alanyl-D-alanine. Undecaprenyl-diphospho-N-acetylmuramoyl-L-alanyl-D-glutamyl-meso-2,6-diaminopimeloyl-D-alanyl-D-alanine + UDP-N-acetyl-alpha-D-glucosamine <=> Undecaprenyl-diphospho-N-acetylmuramoyl-(N-acetylglucosamine)-L-alanyl-D-glutamyl-meso-2,6-diaminopimeloyl-D-alanyl-D-alanine + UDP (R05032, EC 2.4.1.227). Catalysed by UDP-N-acetylglucosamine--N-acetylmuramyl-(pentapeptide) pyrophosphoryl-undecaprenol N-acetylglucosamine transferase: murG.
UDP-N-acetyl-3-(1-carboxyvinyl)-D-glucosamine => UDP-N-acetylmuramate. UDP-N-acetylmuramate + NADP+ <=> UDP-N-acetyl-3-(1-carboxyvinyl)-D-glucosamine + NADPH + H+ (R03192, EC 1.3.1.98). Catalysed by UDP-N-acetylmuramate dehydrogenase: murB.
D-Alanine <=> D-Alanyl-D-alanine. ATP + 2 D-Alanine <=> ADP + Orthophosphate + D-Alanyl-D-alanine (R01150, EC 6.3.2.4). Catalysed by D-alanine-D-alanine ligase: ddlA (mma_3013).
trans,trans-Farnesyl diphosphate => di-trans,poly-cis-Undecaprenyl diphosphate. trans,trans-Farnesyl diphosphate + 8 Isopentenyl diphosphate <=> di-trans,poly-cis-Undecaprenyl diphosphate + 8 Diphosphate (R06447, EC 2.5.1.31). Catalysed by undecaprenyl diphosphate synthase: uppS (mma_2054).
di-trans,poly-cis-Undecaprenyl diphosphate => di-trans,poly-cis-Undecaprenyl phosphate. di-trans,poly-cis-Undecaprenyl diphosphate + H2O <=> di-trans,poly-cis-Undecaprenyl phosphate + Orthophosphate (R05627, EC 3.6.1.27). Catalysed by undecaprenyl-diphosphatase: bacA (mma_2930).

[Other genes on the map]
ftsI (mma_3021): cell division protein FtsI (penicillin-binding protein 3) [K03587; EC 3.4.16.4]
ftsW (mma_3016): FtsW cell division protein [K03588; EC 2.4.99.28]
mtgA (mma_2961): peptidoglycan glycosyltransferase [K03814; EC 2.4.99.28]
mrcA (mma_1664): penicillin-binding protein 1A [K05366; EC 2.4.99.28, 3.4.16.4]
pbp (mma_3369): penicillin-binding protein 1A [K05366; EC 2.4.99.28, 3.4.16.4]
mrdA (mma_0199): penicillin-binding protein 2 [K05515; EC 3.4.16.4]
rodA (mma_0200): peptidoglycan glycosyltransferase [K05837; EC 2.4.99.28]
dacC (mma_3248): serine-type D-Ala-D-Ala carboxypeptidase (penicillin-binding protein 5/6) [K07258; EC 3.4.16.4]
dacB (mma_0600): serine-type D-Ala-D-Ala carboxypeptidase/endopeptidase (penicillin-binding protein 4) [K07259; EC 3.4.16.4, 3.4.21.-]
mma_1576: zinc D-Ala-D-Ala carboxypeptidase [K07260; EC 3.4.17.14]
